AGORA2 Escherichia coli 536: ROS detoxification
Organism: Escherichia coli 536
3 reactions and 8 genes.

reaction | equation | compartment | EC | gene rule | PMID
Superoxide Dismutase | 2 H+ + 2 superoxide → Hydrogen peroxide + O2 | cytosol | 1.15.1.1 | ECP_RS20960 or (ECP_RS08170 or WP_000007283.1) or ECP_RS08120 or WP_001298528.1 | -
hydrogen peroxide reductase (thioredoxin) | Hydrogen peroxide + Reduced thioredoxin → 2 H2O + Oxidized thioredoxin | cytosol | 1.11.1.7 | ECP_RS20200 | -
Hydrogen-Peroxide:Hydrogen-Peroxide Oxidoreductase Ec:1.11.1.6 | 2 Hydrogen peroxide → 2 H2O + O2 | cytosol | 1.11.1.6 | (ECP_RS21160 or ECP_RS08560) or (ECP_RS08560 or ECP_RS21160) | -